One subsystem of SRR9222181.asm1 (Gibbons-Lab/2021_microbiome_course_data), a genome-scale metabolic model of an organism or community that the file does not name: 5 reactions and 4 genes.
The model file names no subsystems; reactions are grouped by the subsystem or pathway that their identifiers have in BiGG, VMH, KEGG or MetaCyc, so a group may be only a fragment of its pathway.

- 5,6-dihydrouracil + H2O => N-Carbamoyl-beta-alanine + H+ in the cytosol. Dihydropyrimidinase (5,6-dihydrouracil) (EC 3.5.2.2), encoded by k141_79_40. Rhea 16121, 16122; KEGG R02269; MetaNetX MNXR97432.
- N-Carbamoyl-beta-alanine + H2O + 2 H+ => Beta-Alanine + CO2 + Ammonium in the cytosol. B-ureidopropionase (EC 3.5.1.6), encoded by k141_282_2. Rhea 11184, 11185; KEGG R00905; MetaNetX MNXR96347.
- 5,6-Dihydrothymine + H2O => 3-Ureidoisobutyrate + H+ in the cytosol. Dihydropyrimidinase (dihydrothymine) (EC 3.5.2.2), encoded by k141_79_40. Rhea 37335, 37336; MetaNetX MNXR97433.
- 5,6-dihydrouracil + NADP+ <=> H+ + NADPH + Uracil in the cytosol. Dihydrouracil dehydrogenase (NADP) (EC 1.3.1.2), encoded by k141_317_19 or k141_497_13. Rhea 18093, 18094; KEGG R00978; MetaNetX MNXR97814.
- 5,6-Dihydrothymine + NADP+ <=> H+ + NADPH + Thymine in the cytosol. Dihydrothymin dehydrogenase (NADP) (EC 1.3.1.2), encoded by k141_497_13. MetaNetX MNXR97815.

Subsystem: Pyrimidine catabolism